334413.6 (emmamglass/PATHGENN): Terpenoid backbone biosynthesis
Organism: Finegoldia magna ATCC 29328
14 reactions and 9 genes.
The model file names no subsystems; reactions are grouped by the subsystem or pathway that their identifiers have in BiGG, VMH, KEGG or MetaCyc, so a group may be only a fragment of its pathway.
Gene identifiers with a prefix, such as fma:FMG_0552, appear to be sequence matches in KEGG and can belong to other species.

- 4--cytidine5-diphospho-2-C-methyl-D-erythritol + ATP ⇌ 2-phospho-4--cytidine5-diphospho-2-C-methyl-D-erythritol + ADP + H+ in the cytosol. Cdp-Me Kinase (EC 2.7.1.148), encoded by fma:FMG_0552.
- 2-C-methyl-D-erythritol2-4-cyclodiphosphate + 2 H+ + 2 Reducedferredoxin ⇌ H2O + 1-Hydroxy-2-methyl-2-butenyl 4-diphosphate + 2 Oxidizedferredoxin in the cytosol. (E)-4-hydroxy-3-methylbut-2-en-1-yl-diphosphate:oxidized ferredoxin (EC 1.17.7.1), encoded by fma:FMG_0730.
- 1-Hydroxy-2-methyl-2-butenyl 4-diphosphate + NADH + H+ → DMAPP + H2O + NAD in the cytosol. (E)-4-hydroxy-3-methylbut-2-en-1-yl diphosphate reductase (EC 1.17.1.2), encoded by piv:NCTC13079_00754.
- Isopentenyldiphosphate ⇌ DMAPP in the cytosol. Isopentenylpyrophosphate Isomerase (EC 5.3.3.2), encoded by fma:FMG_1144.
- Isopentenyldiphosphate + DMAPP → PPi + H+ + Geranyldiphosphate in the cytosol. (2E,6E)-farnesyl diphosphate synthetase (EC 2.5.1.1), encoded by fma:FMG_0840.
- Geranyldiphosphate + Isopentenyldiphosphate → PPi + H+ + Farnesyldiphosphate in the cytosol. (2E,6E)-farnesyl diphosphate synthase (EC 2.5.1.10), encoded by fma:FMG_0840.
- Farnesyldiphosphate + 4 Isopentenyldiphosphate → all-trans-Heptaprenyl diphosphate + 4 PPi + 4 H+ in the cytosol. Heppp Synthase (EC 2.5.1.30), encoded by fma:FMG_0356 or sth:STH903.
- Isopentenyldiphosphate + Farnesyldiphosphate → Geranylgeranyl diphosphate + PPi + H+ in the cytosol. Trans,Trans-Farnesyl-Diphosphate:Isopentenyl-Diphosphate Farnesyltranstransferase (EC 2.5.1.29), encoded by fma:FMG_0840.
- NADPH + H+ + 1-Hydroxy-2-methyl-2-butenyl 4-diphosphate → Isopentenyldiphosphate + H2O + NADP in the cytosol. (E)-4-hydroxy-3-methylbut-2-en-1-yl diphosphate reductase (EC 1.17.1.2), encoded by piv:NCTC13079_00754.
- trans,trans,cis-Geranylgeranyl diphosphate + 7 Isopentenyldiphosphate → Bactoprenyl diphosphate + 7 PPi + 7 H+ in the cytosol. Di-Trans,Poly-Cis-Decaprenyl-Diphosphate:Isopentenyl-Diphosphate (EC 2.5.1.31), encoded by fma:FMG_0727.
- Isopentenyl phosphate + ATP + H+ ⇌ ADP + Isopentenyldiphosphate in the cytosol. Isopentenyl Phosphate Kinase (EC 2.7.4.-, 2.7.4.26), no gene assigned.
- CMP + 2-C-methyl-D-erythritol2-4-cyclodiphosphate → 2-phospho-4--cytidine5-diphospho-2-C-methyl-D-erythritol in the cytosol. 2-C-methyl-D-erythritol 2,4-cyclodiphosphate synthase (EC 4.6.1.12), encoded by fma:FMG_1229.
- Mevalonic acid + ATP ⇌ 5-phosphomevalonate + ADP + H+ in the cytosol. ATP:(R)-mevalonate 5-phosphotransferase (EC 2.7.1.36), no gene assigned.
- Mevalonic acid + 2 NAD + CoA ⇌ 2 NADH + 2 H+ + HMG-CoA in the cytosol. (R)-Mevalonate:NAD+ oxidoreductase (CoA-acetylating) (EC 1.1.1.88), no gene assigned.